380_genome (pavan-kumar-s/community_modelling): cis-genanyl-CoA degradation
Organism: an organism or community that the file does not name
3 reactions.

- ATP + CoA + Acetate -> PPi + H+ + AMP + Acetyl-CoA in the cytosol. Acetate:CoA ligase (AMP-forming) (EC 6.2.1.1), no gene assigned.
- ATP + Acetate -> PPi + Acetyl adenylate in the cytosol. ATP:acetate adenylyltransferase (EC 6.2.1.1), no gene assigned.
- CoA + Acetyl adenylate -> H+ + AMP + Acetyl-CoA in the cytosol. acetyl adenylate:CoA acetyltransferase (EC 6.2.1.1), no gene assigned.